AGORA2 Campylobacter jejuni subsp jejuni S3: Glycolysis/gluconeogenesis
Organism: Campylobacter jejuni subsp jejuni S3
18 reactions and 19 genes.

reaction | equation | compartment | EC | gene rule | PMID
alcohol dehydrogenase (ethanol) | Ethanol + NAD+ <-> Acetaldehyde + H+ + NADH | cytosol | 1.1.1.1, 1.1.1.71 | (CJS3_RS07995 or WP_002841626.1) or (CJS3_RS07995 or WP_002841626.1) | -
Aldehyde Dehydrogenase (Acetaldehyde, NAD) | Acetaldehyde + H2O + NAD+ -> Acetate + 2 H+ + NADH | cytosol | 1.2.1.3, 1.2.1.5 | WP_002823713.1 | -
Acetyl Coenzyme A Synthetase | Acetate + ATP + CoA -> Acetyl-CoA + AMP + Diphosphate | cytosol | 6.2.1.1 | WP_002867878.1 or CJS3_RS07935 | -
Enolase | D-Glycerate 2-phosphate <-> H2O + Phosphoenolpyruvate | cytosol | 4.2.1.11 | 718271.4.1744_3.peg | -
Pyruvate Kinase | ADP + H+ + Phosphoenolpyruvate -> ATP + Pyruvate | cytosol | 2.7.1.40 | 718271.4.380_36.peg | -
L-Lactate Dehydrogenase | L-lactate + NAD+ <-> H+ + NADH + Pyruvate | cytosol | 1.1.1.27 | (WP_011049893.1 or CJS3_RS05960) or (WP_011049893.1 or CJS3_RS05960) | -
Fructose-Bisphosphate Aldolase | D-Fructose 1,6-bisphosphate <-> Dihydroxyacetone phosphate + Glyceraldehyde 3-phosphate | cytosol | 4.1.2.13 | 718271.4.584_5.peg | -
Triose-Phosphate Isomerase | Dihydroxyacetone phosphate <-> Glyceraldehyde 3-phosphate | cytosol | 5.3.1.1 | 718271.4.1486_45.peg | -
Glyceraldehyde-3-Phosphate Dehydrogenase | Glyceraldehyde 3-phosphate + NAD+ + phosphate <-> 3-Phospho-D-glyceroyl phosphate + H+ + NADH | cytosol | 1.2.1.12, 1.2.1.59 | CJS3_RS07360 | -
Diphosphoglyceromutase | 3-Phospho-D-glyceroyl phosphate <-> 2,3-bisphosphonato-D-glycerate(5-) + H+ | cytosol | 5.4.2.4 | CJS3_RS07380 | -
Phosphoglycerate Kinase | 3-Phospho-D-glycerate + ATP <-> 3-Phospho-D-glyceroyl phosphate + ADP | cytosol | 2.7.2.3 | 718271.4.1487_30.peg | -
Fructose-Bisphosphatase | D-Fructose 1,6-bisphosphate + H2O -> D-Fructose 6-phosphate + phosphate | cytosol | 3.1.3.11 | 718271.4.881_8.peg | -
beta-D-Glucose 6-phosphate ketol-isomerase | beta-D-glucose 6-phosphate <-> D-Fructose 6-phosphate | cytosol | 5.3.1.9 | WP_002860682.1 or CJS3_RS07925 | -
Glucose-6-Phosphate Isomerase | D-Glucose 6-phosphate <-> D-Fructose 6-phosphate | cytosol | 5.3.1.9 | 718271.4.1603_27.peg | -
Phosphoglycerate Mutase | D-Glycerate 2-phosphate <-> 3-Phospho-D-glycerate | cytosol | 5.4.2.1, 5.4.2.11, 5.4.2.12 | 718271.4.422_34.peg | -
Phosphoglucomutase | D-Glucose 1-phosphate <-> D-Glucose 6-phosphate | cytosol | 5.4.2.2, 5.4.2.5, 5.4.2.8 | CJS3_RS07380 | -
alpha-D-Glucose 6-phosphate ketol-isomerase | D-Glucose 6-phosphate <-> beta-D-glucose 6-phosphate | cytosol | 5.3.1.9 | WP_002860682.1 or CJS3_RS07925 | -
D-Glyceraldehyde:NAD+ Oxidoreductase Ec:1.2.1.3 | D-Glyceraldehyde + H2O + NAD+ <-> D-glycerate + 2 H+ + NADH | cytosol | 1.2.1.3 | WP_002823713.1 | -